Published model iAbaylyiV4: nicotine biosynthesis
Organism: Acinetobacter baylyi ADP1
2 reactions and 2 genes.
The model file names no subsystems; reactions are grouped by the subsystem or pathway that their identifiers have in BiGG, VMH, KEGG or MetaCyc, so a group may be only a fragment of its pathway.

1. l-aspartate oxidase (producing iminoaspartate)
   l-aspartate + o2 → h2o2 + iminoaspartate  (cytosol)
   Genes: nadB

2. quinolinate synthetase a
   dihydroxy-acetone-phosphate + iminoaspartate → phosphate + quinolinate + 2 h2o  (cytosol)
   Genes: nadA

Genes: nadB, nadA